One subsystem of SRR9205563.asm1 (Gibbons-Lab/2021_microbiome_course_data), a genome-scale metabolic model of an organism or community that the file does not name: 6 reactions and 8 genes.
The model file names no subsystems; reactions are grouped by the subsystem or pathway that their identifiers have in BiGG, VMH, KEGG or MetaCyc, so a group may be only a fragment of its pathway.

reaction | equation | compartment | EC | gene rule | PMID
Methylglyoxal synthase | Dihydroxyacetone phosphate => Methylglyoxal + Phosphate | cytosol | 4.2.3.3 | k141_28_207 (can also be spontaneous) | -
Aldose reductase (methylglyoxal) | H+ + Methylglyoxal + NADPH => Acetol cytosol + NADP+ | cytosol | 1.1.1.- | k141_102_5 or k141_59_67 or k141_69_27 or k141_69_78 | -
D-Lactaldehyde:NAD+ 1-oxidoreductase | H+ + Methylglyoxal + NADH => D-Lactaldehyde + NAD+ | cytosol | 1.1.1.78, 1.1.1.79 | k141_69_27 | -
Lacaldehyde reductase (R-propane-1,2-diol forming) | H+ + D-Lactaldehyde + NADH <=> (R)-Propane-1,2-diol + NAD+ | cytosol | 1.1.1.77 | k141_18_89 or k141_69_27 | -
Lactoylglutathione lyase | Reduced glutathione + Methylglyoxal => (R)-S-Lactoylglutathione | cytosol | 4.4.1.5 | k141_104_69 | -
Hydroxyacylglutathione hydrolase | H2O + (R)-S-Lactoylglutathione => Reduced glutathione + H+ + D-Lactate | cytosol | 3.1.2.6 | k141_48_131 | -

Subsystem: Methylglyoxal Metabolism